Glycerolipid metabolism - Arthrobacter sp. Helios
KEGG pathway artl00561
Organism: Arthrobacter sp. Helios (Prokaryotes > Bacteria > Actinomycetota > Arthrobacter)
Derived from the reference map by orthology, which does not show that the pathway is active here.
Only part of this genome's gene assignments is listed here.
Class: Metabolism > Lipid metabolism

## Reactions
  Glycerone => Glycerone phosphate. Phosphoenolpyruvate + Glycerone <=> Pyruvate + Glycerone phosphate (R01012, EC 2.7.1.121). Catalysed by phosphoenolpyruvate---glycerone phosphotransferase subunit DhaK: dhaK (ArtHe_15435); phosphoenolpyruvate---glycerone phosphotransferase subunit DhaL: dhaL (ArtHe_15440); phosphoenolpyruvate---glycerone phosphotransferase subunit DhaM: dhaM (ArtHe_15445).
